# Lipopolysaccharide biosynthesis - Sphingobacterium sp. B29
KEGG pathway sphn00540
Organism: Sphingobacterium sp. B29 (Prokaryotes > Bacteria > Bacteroidota > Sphingobacterium)
Genes are placed on KEGG's reference pathway by orthology. The organism may not use every step.
Class: Metabolism > Glycan biosynthesis and metabolism

Lipopolysaccharide (LPS) is the major component of the outer membrane of Gram-negative bacteria consisting of three domains: a hydrophobic anchor called lipid A, a non-repeating core oligosaccharide (OS) and a repetitive glycan polymer called O-antigen or O-polysaccharide (O-PS). The enzymes for the biosynthesis of lipid A are well conserved among Gram-negative bacterial species. The core OS connecting lipid A with O-antigen is divided into inner and outer parts. Five core types, K-12 and R1-R4, are identified in Escherichia coli, with the common inner part composed of Kdo (ketodeoxyoctulosonic acid) and Hep (heptose) residues and the outer part made of various sugar residues. O-antigen is the most variable part used for serotyping of pathogenic Escherichia coli, where about 170 types are known. All three domains are involved in toxicity, pathogenicity, antimicrobial resistance and other activities.

KDO2-lipid A biosynthesis, Raetz pathway, LpxL-LpxM type (module M00060, partly present)
1) UDP-N-acetyl-alpha-D-glucosamine => UDP-3-O-(3-hydroxytetradecanoyl)-N-acetylglucosamine. (3R)-3-Hydroxytetradecanoyl-[acyl-carrier protein] + UDP-N-acetyl-alpha-D-glucosamine <=> Acyl-carrier protein + UDP-3-O-(3-hydroxytetradecanoyl)-N-acetylglucosamine (R04567, EC 2.3.1.129). Catalysed by UDP-N-acetylglucosamine acyltransferase: BV902_03405.
2) UDP-3-O-(3-hydroxytetradecanoyl)-N-acetylglucosamine => UDP-3-O-(3-hydroxytetradecanoyl)-D-glucosamine. UDP-3-O-(3-hydroxytetradecanoyl)-N-acetylglucosamine + H2O <=> UDP-3-O-(3-hydroxytetradecanoyl)-D-glucosamine + Acetate (R04587, EC 3.5.1.108). Catalysed by UDP-3-O-[3-hydroxymyristoyl] N-acetylglucosamine deacetylase / 3-hydroxyacyl-[acyl-carrier-protein] dehydratase: BV902_03400.
3) UDP-3-O-(3-hydroxytetradecanoyl)-D-glucosamine => UDP-2,3-bis(3-hydroxytetradecanoyl)glucosamine. UDP-3-O-(3-hydroxytetradecanoyl)-D-glucosamine + (3R)-3-Hydroxytetradecanoyl-[acyl-carrier protein] <=> UDP-2,3-bis(3-hydroxytetradecanoyl)glucosamine + Acyl-carrier protein (R04550, EC 2.3.1.191). Catalysed by UDP-3-O-[3-hydroxymyristoyl] glucosamine N-acyltransferase: BV902_03395.
4) UDP-2,3-bis(3-hydroxytetradecanoyl)glucosamine => Lipid X. UDP-2,3-bis(3-hydroxytetradecanoyl)glucosamine + H2O <=> UMP + Lipid X (R04549, EC 3.6.1.54). Catalysed by UDP-2,3-diacylglucosamine hydrolase: BV902_04675.
5) UDP-2,3-bis(3-hydroxytetradecanoyl)glucosamine + Lipid X => Lipid A disaccharide. UDP-2,3-bis(3-hydroxytetradecanoyl)glucosamine + Lipid X <=> UDP + Lipid A disaccharide (R04606, EC 2.4.1.182). Catalysed by lipid-A-disaccharide synthase: BV902_19625.
6) Lipid A disaccharide => 2,3,2'3'-Tetrakis(3-hydroxytetradecanoyl)-D-glucosaminyl-1,6-beta-D-glucosamine 1,4'-bisphosphate. Reaction R04657. No gene is listed for this step.
7) 2,3,2'3'-Tetrakis(3-hydroxytetradecanoyl)-D-glucosaminyl-1,6-beta-D-glucosamine 1,4'-bisphosphate => 3-Deoxy-D-manno-octulosonyl-lipid IV(A). 2,3,2'3'-Tetrakis(3-hydroxytetradecanoyl)-D-glucosaminyl-1,6-beta-D-glucosamine 1,4'-bisphosphate + CMP-3-deoxy-D-manno-octulosonate <=> 3-Deoxy-D-manno-octulosonyl-lipid IV(A) + CMP (R04658, EC 2.4.99.12). Catalysed by 3-deoxy-D-manno-octulosonic-acid transferase: BV902_03440.
8) 3-Deoxy-D-manno-octulosonyl-lipid IV(A) => KDO2-lipid IVA. 3-Deoxy-D-manno-octulosonyl-lipid IV(A) + CMP-3-deoxy-D-manno-octulosonate <=> KDO2-lipid IVA + CMP (R05074, EC 2.4.99.13). Catalysed by 3-deoxy-D-manno-octulosonic-acid transferase: BV902_03440.
9) KDO2-lipid IVA => Lauroyl-KDO2-lipid IV(A). Dodecanoyl-[acyl-carrier protein] + KDO2-lipid IVA <=> Lauroyl-KDO2-lipid IV(A) + Acyl-carrier protein (R05146, EC 2.3.1.241). Catalysed by Kdo2-lipid IVA lauroyltransferase/acyltransferase: BV902_23405.
10) Lauroyl-KDO2-lipid IV(A) => KDO2-lipid A. Reaction R05075. No gene is listed for this step.

Further reactions
  1-Dephospho-KDO2-lipid A => 1-PEtN-KDO2-lipid A. Phosphatidylethanolamine + 1-Dephospho-KDO2-lipid A <=> Diacylglycerol + 1-PEtN-KDO2-lipid A (R12202, EC 2.7.8.43). Catalysed by lipid A ethanolaminephosphotransferase: BV902_14170.
  KDO2-lipid A => KDO2-lipid A 1-(2-aminoethyl diphosphate). Phosphatidylethanolamine + KDO2-lipid A <=> Diacylglycerol + KDO2-lipid A 1-(2-aminoethyl diphosphate) (R11555, EC 2.7.8.43). Catalysed by lipid A ethanolaminephosphotransferase: BV902_14170.
  KDO2-lipid A 1-(2-aminoethyl diphosphate) => KDO2-lipid A 1,4'-bis(2-aminoethyl diphosphate). Phosphatidylethanolamine + KDO2-lipid A 1-(2-aminoethyl diphosphate) <=> Diacylglycerol + KDO2-lipid A 1,4'-bis(2-aminoethyl diphosphate) (R11557, EC 2.7.8.43). Catalysed by lipid A ethanolaminephosphotransferase: BV902_14170.
  Octadecanoyl-[acyl-carrier protein] + H. pylori KDO2-lipid IVA <=> Stearoyl-KDO2-lipid IVA + Acyl-carrier protein (R12193, EC 2.3.1.-). Catalysed by Kdo2-lipid IVA lauroyltransferase/acyltransferase: BV902_23405.
  3-Deoxy-D-manno-octulosonyl-lipid IV(A) + CMP-3-deoxy-D-manno-octulosonate <=> Di[3-deoxy-D-manno-octulosonyl]-lipid IV(A) + CMP (R06285, EC 2.4.99.13). Catalysed by 3-deoxy-D-manno-octulosonic-acid transferase: BV902_03440.
